One subsystem of 253.52 (emmamglass/ProbioticsAndWomensHealth), a genome-scale metabolic model of Chryseobacterium indologenes: 16 reactions and 18 genes.
The model file names no subsystems; reactions are grouped by the subsystem or pathway that their identifiers have in BiGG, VMH, KEGG or MetaCyc, so a group may be only a fragment of its pathway.
Gene identifiers with a prefix, such as lhf:JCM16775_0489, appear to be sequence matches in KEGG and can belong to other species.

reaction | equation | compartment | EC | gene rule | PMID
Gtp 8,9-Hydrolase | H2O + GTP -> Formamidopyrimidine nucleoside triphosphate + H+ | cytosol | 3.5.4.16 | lhf:JCM16775_0489 or cio:CEQ15_20780 | -
Formamidopyrimidine Nucleoside Triphosphate Amidohydrolase | H2O + Formamidopyrimidine nucleoside triphosphate <-> Formate + 2,5-Diaminopyrimidine nucleoside triphosphate + H+ | cytosol | 3.5.4.16 | lhf:JCM16775_0489 or cio:CEQ15_20780 | -
2,5-Diaminopyrimidine Nucleoside Triphosphate Mutase | 2,5-Diaminopyrimidine nucleoside triphosphate <-> 2,5-Diamino-6-(5'-triphosphoryl-3',4'-trihydroxy-2'-oxopentyl)- amino-4-oxopyrimidine | cytosol | 3.5.4.16 | lhf:JCM16775_0489 or cio:CEQ15_20780 | -
2-Amino-4-Hydroxy-6-(Erythro-1,2,3-Trihydroxypropyl) Dihydropteridine Triphosphate Hydrolase | 2,5-Diamino-6-(5'-triphosphoryl-3',4'-trihydroxy-2'-oxopentyl)- amino-4-oxopyrimidine -> 7,8-Dihydroneopterin 3'-triphosphate + H2O | cytosol | 3.5.4.16 | lhf:JCM16775_0489 or cio:CEQ15_20780 | -
2-Amino-4-Hydroxy-6-(Erythro-1,2,3-Trihydroxypropyl) Dihydropteridine Triphosphate Phosphohydrolase (Alkaline Optimum) | 3 H2O + 7,8-Dihydroneopterin 3'-triphosphate -> Dihydroneopterin + 3 Phosphate + 2 H+ | cytosol | 3.1.3.1 | cio:CEQ15_06880 or cio:CEQ15_16320 or cio:CEQ15_22020 | -
Dihydroneopterin Aldolase | Dihydroneopterin <-> Glycolaldehyde + 6-hydroxymethyl dihydropterin | cytosol | 4.1.2.25 | cio:CEQ15_14690 | -
2-Amino-4-hydroxy-6-hydroxymethyl-7,8-dihydropteridine:4- | ABEE + 6-hydroxymethyl dihydropterin <-> H2O + Dihydropteroate | cytosol | 2.5.1.15 | cio:CEQ15_01450 | -
7,8-dihydrofolate synthetase | ATP + L-Glutamate + Dihydropteroate -> ADP + Phosphate + H+ + Dihydrofolate | cytosol | 6.3.2.12, 6.3.2.17 | erm:EYR00_09860 or cio:CEQ15_18365 | -
2-amino-4-hydroxy-6-hydroxymethyldihydropteridine diphosphokinase | ATP + 6-hydroxymethyl dihydropterin <-> AMP + 2 H+ + 2-Amino-4-hydroxy-6-hydroxymethyl-7-8-dihydropteridinediphosphate | cytosol | 2.7.6.3 | cio:CEQ15_14505 | -
(2-amino-4-hydroxy-7,8-dihydropteridin-6-yl)methyl-diphosphate:4-aminobenzoate 2-amino-4-hydroxydihydropteridine-6-methenyltransferase | 2-Amino-4-hydroxy-6-hydroxymethyl-7-8-dihydropteridinediphosphate + ABEE -> Dihydropteroate + PPi | cytosol | 2.5.1.15 | cio:CEQ15_01450 | -
2-Amino-4-Hydroxy-6-(Erythro-1,2,3-Trihydroxypropyl) Dihydropteridine Triphosphate Lyase | 7,8-Dihydroneopterin 3'-triphosphate <-> Triphosphate + 6-Pyruvoyltetrahydropterin | cytosol | 4.2.3.12 | cio:CEQ15_14110 | -
7,8-Dihydroneopterin 3'-Triphosphate Acetaldehyde-Lyase (6-Carboxy-5,6,7,8-Tetrahydropterin And Triphosphate-Forming) | H2O + 7,8-Dihydroneopterin 3'-triphosphate <-> 2-amino-4-oxo-3,4,5,6,7,8-hexahydropteridine-6-carboxylate + H+ + Acetaldehyde + Triphosphate | cytosol | 4.1.2.50 | cio:CEQ15_14110 | -
Molybdenum Cofactor Biosynthesis Protein 1 | H2O + GTP -> 8-amino-2,12,12-trihydroxy-4,4a,5a,6,9,10,11,11a,12,12a-decahydro-[1,3,2]dioxaphosphinino[4',5':5,6]pyrano[3,2-g]pteridine 2-oxide + PPi + H+ | cytosol | 4.1.99.18 | hqi:H9L05_05860 or metz:METMT2_0013 or dde:Dde_0709 or mvo:Mvol_0261 | -
Aminodeoxychorismate Synthase | L-Glutamine + Chorismate <-> L-Glutamate + ADC | cytosol | 2.6.1.85 | cio:CEQ15_17520 | -
Tetrahydromethanopterin:Alpha-L-Glutamate Ligase (Adp-Forming) | ATP + L-Glutamate + H4MPT -> tetrahydrosarcinapterin + ADP + Phosphate + H+ | cytosol | 6.3.2.33 | gbe:GbCGDNIH1_0772 | -
Aminodeoxychorismate Lyase | ADC -> ABEE + Pyruvate + H+ | cytosol | 4.1.3.38 | cio:CEQ15_17525 | -

Subsystem: Folate biosynthesis